CH13-bin.12 (IdunBurgos/Enrichment_cultures_GEM_analysis): Arginine and proline metabolism
Organism: an organism or community that the file does not name
23 reactions and 19 genes.
The model file names no subsystems; reactions are grouped by the subsystem or pathway that their identifiers have in BiGG, VMH, KEGG or MetaCyc, so a group may be only a fragment of its pathway.

- 4-Aminobutanal + H2O + NAD+ → 4-Aminobutanoate + 2 H+ + NADH in the cytosol. Aminobutyraldehyde dehydrogenase (EC 1.2.1.-, 1.2.1.19, 1.2.1.3), encoded by gene1494.
- N2-Acetyl-L-ornithine + 2-Oxoglutarate ⇌ N-Acetyl-L-glutamate 5-semialdehyde + L-Glutamate in the cytosol. Acetylornithine transaminase (EC 2.6.1.11), encoded by gene227.
- N-Acetyl-L-glutamate 5-semialdehyde + NADP+ + Phosphate ⇌ N-Acetyl-L-glutamyl 5-phosphate + H+ + NADPH in the cytosol. N-acetyl-g-glutamyl-phosphate reductase (EC 1.2.1.38), encoded by gene1974.
- Acetyl-CoA + L-Glutamate → N-Acetyl-L-glutamate + CoA + H+ in the cytosol. N-acetylglutamate synthase (EC 2.3.1.1), encoded by gene703 or gene950.
- N-Acetyl-L-glutamate + ATP → N-Acetyl-L-glutamyl 5-phosphate + ADP in the cytosol. Acetylglutamate kinase (EC 2.7.2.8), encoded by gene226.
- ATP + L-Glutamate → ADP + L-Glutamate 5-phosphate in the cytosol. Glutamate 5-kinase (EC 2.7.2.11), encoded by gene1189.
- L-Glutamate 5-phosphate + H+ + NADPH → L-Glutamate 5-semialdehyde + NADP+ + Phosphate in the cytosol. Glutamate-5-semialdehyde dehydrogenase (EC 1.2.1.41), encoded by gene1501.
- L-Glutamate 5-semialdehyde → 1-Pyrroline-5-carboxylate + H2O + H+ in the cytosol. L-glutamate 5-semialdehyde dehydratase (spontaneous), spontaneous (no gene).
- 1-Pyrroline-5-carboxylate + 2 H+ + NADPH → NADP+ + L-Proline in the cytosol. Pyrroline-5-carboxylate reductase (EC 1.5.1.2), encoded by gene1105.
- L-Proline ⇌ D-Proline + H+ in the cytosol. PROR, encoded by gene275.
- 1-Pyrroline-5-carboxylate + 2 H+ + NADH → NAD+ + L-Proline in the cytosol. Pyrroline-5-carboxylate reductase(nadh) (EC 1.5.1.2, 1.5.99.8), encoded by gene1105.
- 2-Oxoglutarate + Ornithine ⇌ L-Glutamate 5-semialdehyde + L-Glutamate in the cytosol. Ornithine transaminase (EC 2.6.1.13), encoded by gene227.
- H2O + L-Prolinylglycine → Glycine + L-Proline in the cytosol. Aminopeptidase (pro-gly), encoded by gene1815.
- L-Arginine + H+ → Agmatine + CO2 in the periplasm. Arginine decarboxylase (EC 4.1.1.19), encoded by gene2244.
- 2 ATP + L-Glutamine + H2O + Bicarbonate → 2 ADP + Carbamoyl phosphate + L-Glutamate + 2 H+ + Phosphate in the cytosol. Carbamoyl-phosphate synthase (glutamine-hydrolysing) (EC 6.3.5.5), encoded by gene1760 or gene1761 or (gene1760 and gene1761) or (gene1760 and gene748).
- Carbamoyl phosphate + Ornithine ⇌ L-Citrulline + H+ + Phosphate in the cytosol. Ornithine carbamoyltransferase (EC 2.1.3.3), encoded by gene1567.
- L-Aspartate + ATP + L-Citrulline → AMP + N(omega)-(L-Arginino)succinate + H+ + Diphosphate in the cytosol. Argininosuccinate synthase (EC 6.3.4.5), encoded by gene776.
- N(omega)-(L-Arginino)succinate ⇌ L-Arginine + Fumarate in the cytosol. Argininosuccinate lyase (EC 4.3.2.1), encoded by gene782.
- L-Arginine + H+ → Agmatine + CO2 in the cytosol. Arginine decarboxylase (EC 4.1.1.19), encoded by gene2244.
- L 1 Pyrroline 3 hydroxy 5 carboxylate + 2 H+ + NADH → Trans 4 Hydroxy L proline + NAD+ in the cytosol. L hydroxyproline reductase  NAD (EC 1.5.1.12, 1.5.1.2), encoded by gene1105.
- L 1 Pyrroline 3 hydroxy 5 carboxylate + 2 H+ + NADPH ⇌ Trans 4 Hydroxy L proline + NADP+ in the cytosol. L hydroxyproline reductase  NADP (EC 1.5.1.12, 1.5.1.2), encoded by gene1105.
- L 1 Pyrroline 3 hydroxy 5 carboxylate + 2 H2O + NAD+ → L erythro 4 Hydroxyglutamate + H+ + NADH in the cytosol. L-1-pyrroline-3-hydroxy-5-carboxylate dehydrogenase (EC 1.2.1.88, 1.5.1.12), no gene assigned.
- 2-Oxoglutarate + L erythro 4 Hydroxyglutamate → 4 Hydroxy 2 oxoglutarate + L-Glutamate in the cytosol. L erythro 4 Hydroxyglutamate2 oxoglutarate aminotransferase (EC 2.6.1.23), encoded by gene492.